One subsystem of EMBL GEMs Colibacter massiliensis Marseille P2911, a genome-scale metabolic model of Colibacter massiliensis Marseille P2911: 4 reactions and 2 genes.
The model file names no subsystems; reactions are grouped by the subsystem or pathway that their identifiers have in BiGG, VMH, KEGG or MetaCyc, so a group may be only a fragment of its pathway.

reaction | equation | compartment | EC | gene rule | PMID
L-threonine deaminase | L-Threonine → 2-Oxobutanoate + Ammonium | cytosol | 4.3.1.19 | WP_075572443.1 | -
Valine dehydrogenase | H2O + NAD+ + L-Valine ⇌ 3-Methyl-2-oxobutanoate + H+ + NADH + Ammonium | cytosol | 1.4.1.23, 1.4.1.9 | - | -
Leucine transaminase | 2-Oxoglutarate + L-Leucine ⇌ 4-Methyl-2-oxopentanoate + L-Glutamate | cytosol | 2.6.1.67 | - | -
Leucine transaminase (irreversible) | 4-Methyl-2-oxopentanoate + L-Glutamate → 2-Oxoglutarate + L-Leucine | cytosol | 2.6.1.67 | WP_075571991.1 | -

Genes: WP_075571991.1, WP_075572443.1

Subsystem: Valine, leucine, and isoleucine metabolism